Cardiolipin Biosynthesis CL(13:0/16:0/i-19:0/i-22:0) (SMP0195202)

Organism: Homo sapiens
Category: Metabolite Pathway / Metabolic

Description
Cardiolipin (CL) is an important component of the inner mitochondrial membrane where it constitutes about 20% of the total lipid composition. It is essential for the optimal function of numerous enzymes that are involved in mitochondrial energy metabolism (Wikipedia). Cardiolipin biosynthesis occurs mainly in the mitochondria, but there also exists an alternative synthesis route for CDP-diacylglycerol that takes place in the endoplasmic reticulum. This second route may supplement this pathway. All membrane-localized enzymes are coloured dark green in the image. First, dihydroxyacetone phosphate (or glycerone phosphate) from glycolysis is used by the cytosolic enzyme glycerol-3-phosphate dehydrogenase [NAD(+)] to synthesize sn-glycerol 3-phosphate. Second, the mitochondrial outer membrane enzyme glycerol-3-phosphate acyltransferase esterifies an acyl-group to the sn-1 position of sn-glycerol 3-phosphate to form 1-acyl-sn-glycerol 3-phosphate (lysophosphatidic acid or LPA). Third, the enzyme 1-acyl-sn-glycerol-3-phosphate acyltransferase converts LPA into phosphatidic acid (PA or 1,2-diacyl-sn-glycerol 3-phosphate) by esterifying an acyl-group to the sn-2 position of the glycerol backbone. PA is then transferred to the inner mitochondrial membrane to continue cardiolipin synthesis. Fourth, magnesium-dependent phosphatidate cytidylyltransferase catalyzes the conversion of PA into CDP-diacylglycerol. Fifth, CDP-diacylglycerol--glycerol-3-phosphate 3-phosphatidyltransferase synthesizes phosphatidylglycerophosphate (PGP). Sixth, phosphatidylglycerophosphatase and protein-tyrosine phosphatase dephosphorylates PGP to form phosphatidylglycerol (PG). Last, cardiolipin synthase catalyzes the synthesis of cardiolipin by transferring a phosphatidyl group from a second CDP-diacylglycerol to PG. It requires a divalent metal cation cofactor.

Reactions among these elements
1. Dihydroxyacetone phosphate + NADH => Glycerol 3-phosphate + NAD; enzyme: Glycerol-3-phosphate dehydrogenase [NAD(+)], cytoplasmic (GPD1)

Proteins
Glycerol-3-phosphate dehydrogenase [NAD(+)], cytoplasmic (GPD1, P21695); 1-Acyl-sn-glycerol-3-phosphate acyltransferase epsilon (AGPAT5, Q9NUQ2); Phosphatidate cytidylyltransferase 2 (CDS2, O95674); CDP-diacylglycerol--glycerol-3-phosphate 3-phosphatidyltransferase, mitochondrial (PGS1, Q32NB8); Phosphatidylglycerophosphatase and protein-tyrosine phosphatase 1 (PTPMT1, Q8WUK0); Cardiolipin synthase (CRLS1, Q9UJA2); Glycerol-3-phosphate acyltransferase

Genes in the diagram
GPAM

Metabolites
CDP-DG(i-19:0/i-22:0); Coenzyme A; Cytidine monophosphate; Cytidine triphosphate; Dihydroxyacetone phosphate; Glycerol 3-phosphate; Hydrogen Ion; NAD; NADH; PG(16:0/16:0); Phosphate; Pyrophosphate; Tridecanoyl-CoA; Water

References
PMID 16678169, PMID 21173190, PMID 22409430, PMID 18238778, PMID 16460752, PMID 24549054, PMID 7772607, PMID 14702039, PMID 17974005